A KEGG organism pathway
Organism: Salmonella enterica subsp. enterica serovar Gallinarum/pullorum CDC1983-67 (Prokaryotes > Bacteria > Enterobacteria > Salmonella)
Derived from the reference map by orthology, which does not show that the pathway is active here.

Reactions
  sn-Glycerol 3-phosphate => 1-Acyl-sn-glycerol 3-phosphate. sn-Glycerol 3-phosphate + Acyl-CoA <=> 1-Acyl-sn-glycerol 3-phosphate + CoA (R00851, EC 2.3.1.15). Catalysed by glycerol-3-phosphate O-acyltransferase: plsB (SPUCDC_4211).
  1-Acyl-sn-glycerol 3-phosphate => Phosphatidate. Phosphatidate + CoA <=> 1-Acyl-sn-glycerol 3-phosphate + Acyl-CoA (R02241, EC 2.3.1.51). Catalysed by 1-acyl-sn-glycerol-3-phosphate acyltransferase: plsC (SPUCDC_3168).
  Glycerol => sn-Glycerol 3-phosphate. ATP + Glycerol <=> ADP + sn-Glycerol 3-phosphate (R00847, EC 2.7.1.30). Catalysed by glycerol kinase: glpK (SPUCDC_3563).
  Acyl phosphate + sn-Glycerol 3-phosphate => 1-Acyl-sn-glycerol 3-phosphate. Acyl phosphate + sn-Glycerol 3-phosphate <=> 1-Acyl-sn-glycerol 3-phosphate + Orthophosphate (R12241, EC 2.3.1.275). Catalysed by acyl phosphate:glycerol-3-phosphate acyltransferase: SPUCDC_3206.
  1,2-Diacyl-sn-glycerol => Phosphatidate. ATP + 1,2-Diacyl-sn-glycerol <=> ADP + Phosphatidate (R02240, EC 2.7.1.107). Catalysed by diacylglycerol kinase (ATP): dgkA (SPUCDC_4212).
  Digalactosyl-diacylglycerol => 1,2-Diacyl-3-beta-D-galactosyl-sn-glycerol. Digalactosyl-diacylglycerol + H2O <=> 1,2-Diacyl-3-beta-D-galactosyl-sn-glycerol + D-Galactose (R04470, EC 3.2.1.22). Catalysed by alpha-galactosidase: melA (SPUCDC_4276).
  Glycerol <=> Glycerone. Glycerol + NAD+ <=> Glycerone + NADH + H+ (R01034, EC 1.1.1.6). Catalysed by glycerol dehydrogenase: SPUCDC_4037, gldA (SPUCDC_3534).
  D-Glycerate => 2-Phospho-D-glycerate. D-Glycerate + ATP <=> 2-Phospho-D-glycerate + ADP (R08572, EC 2.7.1.165). Catalysed by glycerate 2-kinase: glxK (SPUCDC_2421), garK (SPUCDC_3246), SPUCDC_0388, SPUCDC_2953.
  Acyl-[acyl-carrier protein] => Acyl phosphate. Acyl-[acyl-carrier protein] + Orthophosphate <=> Acyl phosphate + Acyl-carrier protein (R12240, EC 2.3.1.274). Catalysed by phosphate acyltransferase: plsX (SPUCDC_0992).

The pathway described above: Glycerolipid metabolism - Salmonella enterica subsp. enterica serovar Gallinarum/pullorum CDC1983-67
KEGG pathway sega00561
Class: Metabolism > Lipid metabolism
